Nitrogen cycle - Nostoc sp. ATCC 53789
KEGG pathway nost01310
Organism: Nostoc sp. ATCC 53789 (Prokaryotes > Bacteria > Cyanobacteriota > Nostoc)
The steps and any description are KEGG's general ones. This genome's genes are matched to them by orthology.
Class: Pathway map

Assimilatory nitrate reduction, nitrate => ammonia (module M00531, complete in this genome):
Step 1: Nitrate => Nitrite. Nitrite + H2O + 2 Oxidized ferredoxin <=> Nitrate + 2 Reduced ferredoxin (R00791, EC 1.7.7.2). Catalysed by ferredoxin-nitrate reductase: GJB62_04750.
Step 2: Nitrite => Ammonia. Ammonia + 2 H2O + 6 Oxidized ferredoxin <=> Nitrite + 6 Reduced ferredoxin + 6 H+ (R00790, EC 1.7.7.1). Catalysed by ferredoxin-nitrite reductase: GJB62_04760, cobG (GJB62_26185).

Further reactions:
- Nitrogen => Ammonia. 16 ATP + Nitrogen + 8 Reduced ferredoxin + 8 H+ + 16 H2O <=> 16 Orthophosphate + 16 ADP + 8 Oxidized ferredoxin + 2 Ammonia + Hydrogen (R05185, EC 1.18.6.1). Catalysed by nitrogenase molybdenum-iron protein alpha chain: nifD (GJB62_03315); nitrogenase iron protein NifH: nifH (GJB62_03310), nifH (GJB62_11050), nifH (GJB62_27640); nitrogenase molybdenum-iron protein beta chain: nifK (GJB62_03440).

Modules complete in this genome:
- Assimilatory nitrate reduction, nitrate => ammonia (M00531)
- Nitrogen fixation, nitrogen => ammonia (M00175)
